Metabolic pathways - Mucilaginibacter sp. KACC 22063
KEGG pathway muci01100
Organism: Mucilaginibacter sp. KACC 22063 (Prokaryotes > Bacteria > Bacteroidota > Mucilaginibacter)
Genes are placed on KEGG's reference pathway by orthology. The organism may not use every step.
Only part of this genome's gene assignments is listed here.
Class: Pathway map

Glycine cleavage system (module M00621, partly present):
(1) Glycine + Lipoylprotein <=> [Protein]-S8-aminomethyldihydrolipoyllysine + CO2. Reaction R03425.
(2) [Protein]-S8-aminomethyldihydrolipoyllysine + Tetrahydrofolate <=> Dihydrolipoylprotein + 5,10-Methylenetetrahydrofolate + Ammonia (R04125, EC 2.1.2.10). Catalysed by glycine cleavage system T protein (aminomethyltransferase): gcvT (PQ461_00300).
(3) Dihydrolipoylprotein <=> Lipoylprotein. Dihydrolipoylprotein + NAD+ <=> Lipoylprotein + NADH + H+ (R03815, EC 1.8.1.4). Catalysed by dihydrolipoyl dehydrogenase: lpdA (PQ461_05815), lpdA (PQ461_08060).
(4) From the substrate of step 2: Glycine + Tetrahydrofolate <=> Ammonia + 5,10-Methylenetetrahydrofolate. Glycine + Tetrahydrofolate + NAD+ <=> 5,10-Methylenetetrahydrofolate + Ammonia + CO2 + NADH + H+ (R01221, EC 1.4.1.27). Catalysed by dihydrolipoyl dehydrogenase: lpdA; glycine cleavage system T protein (aminomethyltransferase): gcvT.

Methionine degradation (module M00035, partly present):
(1) L-Methionine <=> S-Adenosyl-L-methionine. Orthophosphate + Diphosphate + S-Adenosyl-L-methionine <=> ATP + L-Methionine + H2O (R00177, EC 2.5.1.6). Catalysed by S-adenosylmethionine synthetase: metK (PQ461_19625).
(2) S-Adenosyl-L-methionine <=> S-Adenosyl-L-homocysteine. Reaction R04858.
(3) S-Adenosyl-L-homocysteine <=> L-Homocysteine. S-Adenosyl-L-homocysteine + H2O <=> Adenosine + L-Homocysteine (R00192, EC 3.13.2.1). Catalysed by adenosylhomocysteinase: ahcY (PQ461_18650).
(4) L-Serine + L-Homocysteine <=> L-Cystathionine. Reaction R01290.

Further reactions:
* Acetyl-CoA <=> Malonyl-CoA. ATP + Acetyl-CoA + HCO3- <=> ADP + Orthophosphate + Malonyl-CoA (R00742, EC 6.4.1.2). Catalysed by acetyl-CoA carboxylase, biotin carboxylase subunit: accC (PQ461_01175), accC (PQ461_10570); acetyl-CoA carboxylase carboxyl transferase subunit beta: accD (PQ461_14370).
* Fumarate <=> (S)-Malate. (S)-Malate <=> Fumarate + H2O (R01082, EC 4.2.1.2). Catalysed by fumarate hydratase, class II: fumC (PQ461_00335).
* Succinate <=> Succinyl-CoA. ATP + Succinate + CoA <=> ADP + Orthophosphate + Succinyl-CoA (R00405, EC 6.2.1.5). Catalysed by succinyl-CoA synthetase alpha subunit: sucD (PQ461_17680); succinyl-CoA synthetase beta subunit: sucC (PQ461_12980).
* 3-Phospho-D-glyceroyl phosphate <=> D-Glyceraldehyde 3-phosphate. D-Glyceraldehyde 3-phosphate + Orthophosphate + NAD+ <=> 3-Phospho-D-glyceroyl phosphate + NADH + H+ (R01061, EC 1.2.1.12). Catalysed by glyceraldehyde 3-phosphate dehydrogenase (phosphorylating): gap (PQ461_06305).
* 5'-Phosphoribosyl-N-formylglycinamide <=> 2-(Formamido)-N1-(5'-phosphoribosyl)acetamidine. ATP + 5'-Phosphoribosyl-N-formylglycinamide + L-Glutamine + H2O <=> ADP + Orthophosphate + 2-(Formamido)-N1-(5'-phosphoribosyl)acetamidine + L-Glutamate (R04463, EC 6.3.5.3). Catalysed by phosphoribosylformylglycinamidine synthase subunit PurL: purL (PQ461_12905).
* Pyruvate <=> (S)-2-Acetolactate. (S)-2-Acetolactate + CO2 <=> 2 Pyruvate (R00226, EC 2.2.1.6). Catalysed by acetolactate synthase I/III small subunit: ilvN (PQ461_05585).
* 2-Oxobutanoate <=> (S)-2-Aceto-2-hydroxybutanoate. Pyruvate + 2-Oxobutanoate <=> (S)-2-Aceto-2-hydroxybutanoate + CO2 (R08648, EC 2.2.1.6). Catalysed by acetolactate synthase I/III small subunit: ilvN.
* 3-Phospho-D-glycerate <=> 2-Phospho-D-glycerate. 2-Phospho-D-glycerate <=> 3-Phospho-D-glycerate (R01518, EC 5.4.2.11). Catalysed by 2,3-bisphosphoglycerate-dependent phosphoglycerate mutase: gpmA (PQ461_13580).
* Phosphoenolpyruvate <=> Pyruvate. ATP + Pyruvate <=> ADP + Phosphoenolpyruvate (R00200, EC 2.7.1.40). Catalysed by pyruvate kinase: pyk (PQ461_02770).
* UDP-N-acetyl-alpha-D-glucosamine <=> UDP-3-O-(3-hydroxytetradecanoyl)-N-acetylglucosamine. (3R)-3-Hydroxytetradecanoyl-[acyl-carrier protein] + UDP-N-acetyl-alpha-D-glucosamine <=> Acyl-carrier protein + UDP-3-O-(3-hydroxytetradecanoyl)-N-acetylglucosamine (R04567, EC 2.3.1.129). Catalysed by UDP-N-acetylglucosamine acyltransferase: lpxA (PQ461_20665).
* Uroporphyrinogen III <=> Coproporphyrinogen III. Uroporphyrinogen III <=> Coproporphyrinogen III + 4 CO2 (R03197, EC 4.1.1.37). Catalysed by uroporphyrinogen decarboxylase: hemE (PQ461_05505).
* Thiamin monophosphate <=> Thiamin diphosphate. ATP + Thiamin monophosphate <=> ADP + Thiamin diphosphate (R00617, EC 2.7.4.16). Catalysed by thiamine-monophosphate kinase: thiL (PQ461_00020).
* Enzyme N6-(dihydrolipoyl)lysine <=> Enzyme N6-(lipoyl)lysine. Enzyme N6-(dihydrolipoyl)lysine + NAD+ <=> Enzyme N6-(lipoyl)lysine + NADH + H+ (R07618, EC 1.8.1.4). Catalysed by dihydrolipoyl dehydrogenase: lpdA.
* 2-Phospho-4-(cytidine 5'-diphospho)-2-C-methyl-D-erythritol <=> 2-C-Methyl-D-erythritol 2,4-cyclodiphosphate. 2-Phospho-4-(cytidine 5'-diphospho)-2-C-methyl-D-erythritol <=> 2-C-Methyl-D-erythritol 2,4-cyclodiphosphate + CMP (R05637, EC 4.6.1.12). Catalysed by 2-C-methyl-D-erythritol 2,4-cyclodiphosphate synthase: ispF (PQ461_19460).
* L-Citrulline + L-Aspartate <=> N-(L-Arginino)succinate. ATP + L-Citrulline + L-Aspartate <=> AMP + Diphosphate + N-(L-Arginino)succinate (R01954, EC 6.3.4.5). Catalysed by argininosuccinate synthase: argG (PQ461_12570).
* Acetate <=> Acetyl-CoA. ATP + Acetate + CoA <=> AMP + Diphosphate + Acetyl-CoA (R00235, EC 6.2.1.1). Catalysed by acetyl-CoA synthetase: acs (PQ461_05865).
* L-Glutamine <=> Carbamoyl phosphate. 2 ATP + L-Glutamine + HCO3- + H2O <=> 2 ADP + Orthophosphate + L-Glutamate + Carbamoyl phosphate (R00575, EC 6.3.5.5). Catalysed by carbamoyl-phosphate synthase large subunit: carB (PQ461_00620); carbamoyl-phosphate synthase small subunit: carA (PQ461_17555).
* L-Threonine <=> 2-Oxobutanoate. L-Threonine <=> 2-Oxobutanoate + Ammonia (R00996, EC 4.3.1.19). Catalysed by threonine dehydratase: ilvA (PQ461_05535).
* UDP-N-acetyl-alpha-D-glucosamine <=> UDP-N-acetyl-3-(1-carboxyvinyl)-D-glucosamine. Phosphoenolpyruvate + UDP-N-acetyl-alpha-D-glucosamine <=> UDP-N-acetyl-3-(1-carboxyvinyl)-D-glucosamine + Orthophosphate (R00660, EC 2.5.1.7). Catalysed by UDP-N-acetylglucosamine 1-carboxyvinyltransferase: murA (PQ461_13995).
* Sedoheptulose 7-phosphate <=> D-glycero-beta-D-manno-Heptose 7-phosphate (R05645, EC 5.3.1.28). Catalysed by D-sedoheptulose 7-phosphate isomerase: gmhA (PQ461_16005).
* Iminoaspartate <=> Quinolinate. Quinolinate + 2 H2O + Orthophosphate <=> Iminoaspartate + Glycerone phosphate (R04292, EC 2.5.1.72). Catalysed by quinolinate synthase: nadA (PQ461_00010).
* L-Serine <=> Pyruvate. L-Serine <=> Pyruvate + Ammonia (R00220, EC 4.3.1.19). Catalysed by threonine dehydratase: ilvA.
* Xanthosine 5'-phosphate <=> GMP. ATP + Xanthosine 5'-phosphate + Ammonia <=> AMP + Diphosphate + GMP (R01230, EC 6.3.5.2). Catalysed by GMP synthase (glutamine-hydrolysing): guaA (PQ461_16455).
* Xanthosine 5'-phosphate <=> GMP. ATP + Xanthosine 5'-phosphate + L-Glutamine + H2O <=> AMP + Diphosphate + GMP + L-Glutamate (R01231, EC 6.3.5.2). Catalysed by GMP synthase (glutamine-hydrolysing): guaA.
* UMP <=> UDP. ATP + UMP <=> ADP + UDP (R00158, EC 2.7.4.22). Catalysed by uridylate kinase: pyrH (PQ461_19675).
* Sulfate <=> Adenylyl sulfate. ATP + Sulfate <=> Diphosphate + Adenylyl sulfate (R00529, EC 2.7.7.4). Catalysed by sulfate adenylyltransferase subunit 2: cysD (PQ461_08155).
* UDP-alpha-D-galactose <=> UDP-glucose. UDP-glucose <=> UDP-alpha-D-galactose (R00291, EC 5.1.3.2). Catalysed by UDP-glucose 4-epimerase: galE (PQ461_04485).
* Sedoheptulose 7-phosphate <=> D-glycero-alpha-D-manno-Heptose 7-phosphate (R09769, EC 5.3.1.28). Catalysed by D-sedoheptulose 7-phosphate isomerase: gmhA.
* Ubiquinone + NADH + H+ => Ubiquinol + NAD+. Ubiquinone + NADH + H+ + 4 H+ <=> Ubiquinol + NAD+ + 4 H+ (R11945, EC 7.1.1.2). Catalysed by NADH-quinone oxidoreductase subunit D: PQ461_19560; NADH-quinone oxidoreductase subunit F: nuoF (PQ461_19550); NADH-quinone oxidoreductase subunit H: nuoH (PQ461_19535); NADH-quinone oxidoreductase subunit K: nuoK (PQ461_19520).
* 2-Oxoadipate <=> Glutaryl-CoA. 2-Oxoadipate + CoA + NAD+ <=> Glutaryl-CoA + CO2 + NADH + H+ (R01933, EC 1.2.1.-). Catalysed by dihydrolipoyl dehydrogenase: lpdA.
* Acetoacetyl-CoA <=> Acetoacetate. Succinyl-CoA + Acetoacetate <=> Succinate + Acetoacetyl-CoA (R00410, EC 2.8.3.5). Catalysed by 3-oxoacid CoA-transferase subunit B: PQ461_11895.
* L-Glutamate <=> L-Glutamine. L-Glutamine + H2O <=> L-Glutamate + Ammonia (R00256, EC 6.3.5.5). Catalysed by carbamoyl-phosphate synthase large subunit: carB; carbamoyl-phosphate synthase small subunit: carA.
* Acetate <=> Acetyl adenylate. ATP + Acetate <=> Diphosphate + Acetyl adenylate (R00316, EC 6.2.1.1). Catalysed by acetyl-CoA synthetase: acs.
* Acetyl adenylate <=> Acetyl-CoA. Acetyl adenylate + CoA <=> AMP + Acetyl-CoA (R00236, EC 6.2.1.1). Catalysed by acetyl-CoA synthetase: acs.
* Pyruvate <=> Acetyl-CoA. Pyruvate + CoA + NAD+ <=> Acetyl-CoA + CO2 + NADH + H+ (R00209, EC 1.2.1.104). Catalysed by dihydrolipoyl dehydrogenase: lpdA.
* Phosphoenolpyruvate <=> Pyruvate. Nucleoside triphosphate + Pyruvate <=> NDP + Phosphoenolpyruvate (R02320, EC 2.7.1.40). Catalysed by pyruvate kinase: pyk.
* 2-Oxoglutarate <=> Succinyl-CoA. 2-Oxoglutarate + CoA + NAD+ <=> Succinyl-CoA + CO2 + NADH + H+ (R08549, EC 1.2.1.105). Catalysed by dihydrolipoyl dehydrogenase: lpdA.
* Itaconate <=> Itaconyl-CoA. ATP + Itaconate + CoA <=> ADP + Orthophosphate + Itaconyl-CoA (R02404, EC 6.2.1.5). Catalysed by succinyl-CoA synthetase alpha subunit: sucD; succinyl-CoA synthetase beta subunit: sucC.
* GDP <=> GTP. GTP + Pyruvate <=> GDP + Phosphoenolpyruvate (R00430, EC 2.7.1.40). Catalysed by pyruvate kinase: pyk.
* dATP <=> dADP. dATP + Pyruvate <=> dADP + Phosphoenolpyruvate (R01138, EC 2.7.1.40). Catalysed by pyruvate kinase: pyk.
* dCTP <=> dUTP. dCTP + H2O <=> dUTP + Ammonia (R02325, EC 3.5.4.13). Catalysed by dCTP deaminase: dcd (PQ461_00550).
* Uroporphyrinogen I <=> Coproporphyrinogen I. Uroporphyrinogen I <=> Coproporphyrinogen I + 4 CO2 (R04972, EC 4.1.1.37). Catalysed by uroporphyrinogen decarboxylase: hemE.
* dGDP <=> dGTP. dGTP + Pyruvate <=> dGDP + Phosphoenolpyruvate (R01858, EC 2.7.1.40). Catalysed by pyruvate kinase: pyk.
* Propanoate <=> Propanoyl-CoA. ATP + Propanoate + CoA <=> AMP + Diphosphate + Propanoyl-CoA (R00925, EC 6.2.1.1). Catalysed by acetyl-CoA synthetase: acs.
* Carbamate <=> Carbamoyl phosphate. ATP + Carbamate <=> ADP + Carbamoyl phosphate (R01395, EC 6.3.5.5). Catalysed by carbamoyl-phosphate synthase large subunit: carB; carbamoyl-phosphate synthase small subunit: carA.

Other genes on the map:
* atpE (PQ461_04110): F-type H+-transporting ATPase subunit c [K02110]
* atpA (PQ461_04125): F-type H+/Na+-transporting ATPase subunit alpha [K02111; EC 7.1.2.2, 7.2.2.1]
* atpD (PQ461_05610): F-type H+/Na+-transporting ATPase subunit beta [K02112; EC 7.1.2.2, 7.2.2.1]
* atpG (PQ461_04130): F-type H+-transporting ATPase subunit gamma [K02115]

Modules complete in this genome:
* Isoleucine biosynthesis, threonine => 2-oxobutanoate => isoleucine (M00570)
